One subsystem of Path2Models BMID000000141265, a genome-scale metabolic model of Geobacillus sp. (strain Y412MC10): 18 reactions and 14 genes.
The model assigns no subsystems; reactions are grouped by the KEGG pathway of their KEGG reaction, so a group may be only a fragment of its pathway. Arrows are two-way because the pipeline did not curate directions.

1. Succinate-semialdehyde:NADP+ oxidoreductase, EC 1.2.1.16, 1.2.1.79
   2 H(+) + succinate(2-) + NADPH <=> 4-oxobutanoate + H2O + NADP(+)  (intracellular)
   Genes: GYMC10_4299 or MetaCyc_GH8K_4347_MONOMER

2. Succinate-semialdehyde:NAD+ oxidoreductase, EC 1.2.1.16, 1.2.1.24
   2 H(+) + NADH(2-) + succinate(2-) <=> 4-oxobutanoate + H2O + NAD(+)  (intracellular)
   Genes: GYMC10_4299

3. 3,4-dihydroxyphenylethyleneglycol:NAD+ oxidoreductase, EC 1.1.1.1
   3,4-dihydroxyphenylethyleneglycol + NAD(+) <=> H(+) + NADH(2-) + 3,4-dihydroxymandelaldehyde  (intracellular)
   Genes: GYMC10_2063 or GYMC10_2482 or GYMC10_3212 or GYMC10_4710

4. 4-[(1R)-2-Amino-1-hydroxyethyl]-1,2-benzenediol:oxygen oxidoreductase(deaminating)(flavin-containing), EC 1.4.3.4
   H(+) + H2O + dioxygen + noradrenaline <=> H(+) + NH4(+) + 3,4-dihydroxymandelaldehyde + hydrogen peroxide  (intracellular)
   Genes: GYMC10_0703

5. 4-[(1R)-1-Hydroxy-2-(methylamino)ethyl]-1,2-benzenediol:oxygen oxidoreductase(deaminating)(flavin-containing), EC 1.4.3.4
   H2O + R-adrenaline + dioxygen <=> 3,4-dihydroxymandelaldehyde + hydrogen peroxide + methylammonium  (intracellular)
   Genes: GYMC10_0703

6. L-Metanephrine:oxygen oxidoreductase (deaminating) (flavin-containing), EC 1.4.3.4
   H(+) + H2O + dioxygen + Metanephrine <=> H(+) + 3-methoxy-4-hydroxyphenylglycolaldehyde + hydrogen peroxide + methylammonium  (intracellular)
   Genes: GYMC10_0703

7. L-Normetanephrine:oxygen oxidoreductase (deaminating) (copper-containing), EC 1.4.3.4
   H2O + dioxygen + L-Normetanephrine <=> NH4(+) + 3-methoxy-4-hydroxyphenylglycolaldehyde + hydrogen peroxide  (intracellular)
   Genes: GYMC10_0703

8. 4-(2-Aminoethyl)-1,2-benzenediol:oxygen oxidoreductase(deaminating)(flavin-containing), EC 1.4.3.21, 1.4.3.4, 1.4.3.6, 1.4.9.2
   H2O + dopamine + dioxygen <=> 3,4-dihydroxyphenylacetaldehyde + NH4(+) + hydrogen peroxide  (intracellular)
   Genes: GYMC10_0703

9. 3-Methoxytyramine:oxygen oxidoreductase (deaminating) (copper-containing), EC 1.4.3.4
   H2O + 3-methoxytyramine + dioxygen <=> NH4(+) + hydrogen peroxide + (4-hydroxy-3-methoxyphenyl)acetaldehyde  (intracellular)
   Genes: GYMC10_0703

10. Tyramine:oxygen oxidoreductase(deaminating)(flavin-containing), EC 1.4.3.21, 1.4.3.22, 1.4.3.4, 1.4.3.6, 1.4.9.2
   H2O + dioxygen + tyramine <=> NH4(+) + hydrogen peroxide + (4-hydroxyphenyl)acetaldehyde  (intracellular)
   Genes: GYMC10_0703

11. L-Tyrosine:oxygen oxidoreductase (deaminating), EC 1.4.3.2
   H(+) + H2O + dioxygen + L-tyrosine zwitterion <=> H(+) + NH4(+) + 3-(4-hydroxyphenyl)pyruvate + hydrogen peroxide  (intracellular)
   Genes: GYMC10_2215 or GYMC10_2593

12. L-tyrosine:2-oxoglutarate aminotransferase, EC 2.6.1.1, 2.6.1.5, 2.6.1.57, 2.6.1.9
   2-oxoglutarate + L-tyrosine zwitterion <=> 3-(4-hydroxyphenyl)pyruvate + L-glutamate  (intracellular)
   Genes: GYMC10_2215 or GYMC10_2593

13. L-tyrosine:pyruvate aminotransferase, EC 2.6.1.58
   pyruvate + L-tyrosine zwitterion <=> 3-(4-hydroxyphenyl)pyruvate + L-alanine zwitterion  (intracellular)
   Genes: GYMC10_2215 or GYMC10_2593

14. 4-hydroxyphenylacetate,NADH:oxygen oxidoreductase (3-hydroxylating), EC 1.14.14.9
   H2O + (3,4-dihydroxyphenyl)acetate + NAD(+) <=> H(+) + NADH(2-) + dioxygen + 4-hydroxyphenylacetate  (intracellular)
   Genes: GYMC10_2686

15. 3-Hydroxyphenylacetate,NADH:oxygen oxidoreductase (3-hydroxylating), EC 1.14.14.9
   H2O + (3,4-dihydroxyphenyl)acetate + NAD(+) <=> H(+) + NADH(2-) + 3-hydroxyphenylacetate + dioxygen  (intracellular)
   Genes: GYMC10_2686

16. R04777, EC 2.3.1.-
   H(+) + CoA + p-Hydroxyphenylacetylglycine <=> glycine + 4-Hydroxyphenylacetyl-CoA  (intracellular)
   Genes: GYMC10_5268

17. R03943, EC 2.1.1.-
   H(+) + S-adenosyl-L-homocysteine + Hordenine <=> S-adenosyl-L-methionine + N-methyltyraminium  (intracellular)
   Genes: GYMC10_4699

18. 4-fumarylacetoacetate fumarylhydrolase, EC 3.7.1.2
   H2O + 4-fumarylacetoacetate(2-) <=> H(+) + acetoacetate + fumarate(2-)  (intracellular)
   Genes: MetaCyc_GH8K_3317_MONOMER or MetaCyc_GH8K_4672_MONOMER

Genes: GYMC10_4299, MetaCyc_GH8K_4347_MONOMER, GYMC10_0703, GYMC10_2063, GYMC10_2482, GYMC10_3212, GYMC10_4710, GYMC10_2686, GYMC10_5268, GYMC10_2215, GYMC10_2593, GYMC10_4699, MetaCyc_GH8K_3317_MONOMER, MetaCyc_GH8K_4672_MONOMER

Subsystem: Tyrosine metabolism